carveme_model (zimmmermann-kogadeeva-group/GEMsembler): genome-scale metabolic model of an organism or community that the file does not name
File carveme_model.xml.gz in the GitHub repository zimmmermann-kogadeeva-group/GEMsembler.
Description: This model was built with CarveMe version 1.5.1

The model has 1578 reactions, 1034 metabolites and 825 genes. Metabolites by compartment: cytosol 708, extracellular space 194, periplasm 132.
The model file names no subsystems; reactions are grouped by the subsystem or pathway that their identifiers have in BiGG, VMH, KEGG or MetaCyc, so a group may be only a fragment of its pathway.

Subsystems (reactions, genes):
- Exchange and demand reactions: 193, 0
- Transport: 159, 168
- Transport, Inner Membrane: 115, 68
- Nucleotide Salvage Pathway: 88, 59
- Alternate Carbon Metabolism: 84, 95
- Cofactor and Prosthetic Group Biosynthesis: 79, 68
- Glycerophospholipid metabolism: 53, 6
- Transport, Outer Membrane Porin: 49, 1
- Amino Acid Metabolism: 42, 13
- Transport, extracellular: 34, 33
- Cell Envelope Biosynthesis: 34, 22
- Reactions with no subsystem: 30, 17
- Inorganic Ion Transport and Metabolism: 28, 25
- Glycolysis / Gluconeogenesis: 27, 39
- Methionine Metabolism: 27, 23
- Purine and Pyrimidine Biosynthesis: 25, 29
- Arginine and proline metabolism: 19, 20
- Nucleotide Metabolism: 19, 11
- Tyrosine, Tryptophan, and Phenylalanine Metabolism: 19, 23
- Cofactor and Prosthetic Group Metabolism: 18, 18
- Amino acids and related molecules: 17, 15
- Pyruvate metabolism: 14, 18
- Nucleotides and nucleic acids: 13, 8
- Murein Recycling: 12, 6
- Lipids: 12, 4
- Oxidative Phosphorylation: 12, 10
- Carbohydrate Metabolism: 11, 11
- Starch and sucrose metabolism: 11, 13
- Threonine and Lysine Metabolism: 11, 14
- Histidine metabolism: 11, 11
- Folate Metabolism: 11, 12
- Valine, leucine, and isoleucine metabolism: 10, 4
- Cysteine Metabolism: 10, 15
- Glycine and Serine Metabolism: 10, 11
- ATP-driven transport: 10, 13
- Pentose phosphate pathway: 10, 16
- Butanoate metabolism: 9, 4
- Carbohydrates and related molecules: 9, 11
- Fatty acid synthesis: 8, 4
- Cell wall: 8, 9
- Purine metabolism: 7, 5
- PHAs Metabolism: 6, 0
- Murein Biosynthesis: 6, 4
- Alanine and Aspartate Metabolism: 6, 7
- Cell Wall/Membrane/Envelope Metabolism: 6, 6
- Glutamate metabolism: 6, 6
- Metabolite Repair: 6, 1
- Fructose and mannose metabolism: 5, 4
- Citric Acid Cycle: 5, 9
- Lysine metabolism: 5, 1
- Secondary transporters: 5, 5
- Energy Production and Conversion: 4, 6
- Fatty Acid Degradation: 4, 1
- Nitrogen metabolism: 4, 1
- Transport of unknown mechanism: 4, 0
- PEP-dependent transporter: 4, 10
- Energy Metabolism: 4, 2
- Membrane bioenergetics: 4, 11
- Sterol Biosynthesis: 4, 4
- Valine, leucine and isoleucine degradation: 4, 1
- Iron uptake and metabolism: 4, 1
- Anaplerotic Reactions: 4, 3
- Central Metabolism: 3, 3
- Fatty Acid Metabolism: 3, 0
- Riboflavin metabolism: 3, 2
- Glycerolipid metabolism: 3, 4
- Pyrimidine metabolism: 3, 2
- NAD Metabolism: 3, 2
- Transport, solvent extrusion: 3, 4
- Galactose metabolism: 3, 5
- Lipid Metabolism: 3, 2
- Glyoxylate and dicarboxylate metabolism: 3, 2
- Redox Metabolism: 3, 0
- Alanine, aspartate and glutamate metabolism: 2, 1
- Membrane Lipid Metabolism: 2, 9
- Nucleotides: 2, 2
- aminophosphonate metabolism: 2, 2
- Methylglyoxal Metabolism: 2, 6
- Ubiquinone and other terpenoid-quinone biosynthesis: 2, 0
- Phenylalanine, tyrosine and tryptophan biosynthesis: 2, 3
- Transport, Outer Membrane: 2, 0
- Aromatic Compound degradation: 2, 0
- Alternate Carbon and Nitrogen source, Amines and Polyamines Metabolism: 2, 0
- Folate biosynthesis: 2, 2
- Phosphate and sulfur: 2, 1
- Biomass and maintenance functions: 2, 2
- TCA cycle: 2, 3
- Inorganic polyphosphates metabolism: 2, 1
- Thiamine metabolism: 2, 1
- Aminosugar metabolism: 2, 2
- Urea cycle and metabolism of amino groups: 1, 0
- Transport, ABC system: 1, 1
- Vitamins & Cofactor Biosynthesis: 1, 1
- Pyruvate Met: 1, 1
- Coenzymes and prosthetic groups: 1, 2
- Purine metabolism (De novo): 1, 2
- IMP Biosynthesis: 1, 1
- Sulfur metabolism: 1, 1
- Pentose and glucuronate interconversions: 1, 2
- arsenate detoxification II: 1, 1
- ROS Detoxification: 1, 1
- Cellulose Metabolism: 1, 0
- Heavy Metal Tolerance: 1, 1
- Alternate Carbon and Nitrogen source, D Amino acids Metabolism: 1, 0
- Methionine Salvage: 1, 0
- Fatty acid activation: 1, 0
- Photosynthesis: 1, 1
- Teichoic acid biosynthesis: 1, 1
- Glycine, serine and threonine metabolism: 1, 1
- One carbon pool by folate: 1, 1
- Lysine degradation: 1, 0
- Putative Transporters: 1, 1
- Glyoxylate Metabolism: 1, 1
- Glutathione metabolism: 1, 1
- Hydrogen production: 1, 0
- Cholesterol metabolism: 1, 1
- Sulfite metabolism: 1, 0
- Fatty acid elongation: 1, 3
- Terpenoid backbone biosynthesis: 1, 0
- Cofactor and Prosthetic Group Biosynthesis, Terpenoid backbone biosynthesis: 1, 1
- Inositol phosphate metabolism: 1, 0
- Nicotinate and nicotinamide metabolism: 1, 2
- Other: 1, 0
- Gluconeogenesis: 1, 1
- Vitamin B6 metabolism: 1, 0
- Calvin cycle/Pentose phosphate pathway: 1, 2
- Vitamins and Cofactor Biosynthesis: 1, 1
- Aromatic Compounds Degradation, Phenylacetyl CoA Catabolom: 1, 1
- Translation: 1, 0
- Raffinose Metabolism: 1, 1
- FUM transport: 1, 0
- Tryptophan metabolism: 1, 2
- Channel-type facilitator: 1, 2

Biomass reaction Biomass reaction: 0.000223 10-Formyltetrahydrofolate + 0.513689 L-Alanine + 0.000223 S-Adenosyl-L-methionine + 0.295792 L-Arginine + 0.241055 L-Asparagine + 0.241055 L-Aspartate + 54.1248 ATP + 0.005205 Calcium + 0.005205 Chloride + 0.000576 Coenzyme A + 0.0001 Co2+ + 0.133508 CTP + 0.000709 Copper + 0.09158 L-Cysteine + 0.026166 DATP + 0.027017 DCTP + 0.027017 DGTP + 0.026166 DTTP + 0.000223 Flavin adenine dinucleotide oxidized + 0.006715 Fe2+ + 0.007808 Iron (Fe3+) + 0.26316 L-Glutamine + 0.26316 L-Glutamate + 0.612638 Glycine + 0.001 Glycerol teichoic acid n45 unlinked unsubstituted + 0.001 Glycerol teichoic acid n45 unlinked D ala substituted + 0.001 Glycerol teichoic acid n45 unlinked glucose substituted + 0.215096 GTP + 48.6015 H2O + 0.094738 L-Histidine + 0.290529 L-Isoleucine + 0.195193 Potassium + 0.450531 L-Leucine + 5e-05 Lipoteichoic acid n24 linked glucose substituted + 5e-05 Lipoteichoic acid n24 linked N acetyl D glucosamine + 5e-05 Lipoteichoic acid n24 linked D alanine substituted + 5e-05 Lipoteichoic acid n24 linked unsubstituted + 0.343161 L-Lysine + 0.153686 L-Methionine + 0.008675 Magnesium + 0.000223 5,10-Methylenetetrahydrofolate + 0.000691 Manganese + 0.0001 Menaquinol 8 + 0.001831 Nicotinamide adenine dinucleotide + 0.000447 Nicotinamide adenine dinucleotide phosphate + 0.01 Peptidoglycan subunit of Bacillus subtilis + 0.185265 L-Phenylalanine + 0.221055 L-Proline + 0.000223 Pyridoxal 5'-phosphate + 0.000223 Riboflavin C17H20N4O6 + 0.215792 L-Serine + 0.004338 Sulfate + 0.000223 5,6,7,8-Tetrahydrofolate + 0.000223 Thiamine diphosphate + 0.253687 L-Threonine + 0.056843 L-Tryptophan + 0.137896 L-Tyrosine + 0.144104 UTP + 0.423162 L-Valine + 0.000341 Zinc => 53.95 ADP + 53.95 H+ + 53.9457 Phosphate + 0.773903 Diphosphate